Citrate cycle (TCA cycle) - Streptococcus salivarius JIM8777
KEGG pathway stj00020
Organism: Streptococcus salivarius JIM8777 (Prokaryotes > Bacteria > Bacilli > Streptococcus)
The steps and any description are KEGG's general ones. This genome's genes are matched to them by orthology.
Only part of this genome's gene assignments is listed here.
Class: Metabolism > Carbohydrate metabolism

[Citrate cycle, first carbon oxidation, oxaloacetate => 2-oxoglutarate (module M00010, complete in this genome)]
1. Oxaloacetate + Acetyl-CoA <=> Citrate. Citrate + CoA <=> Acetyl-CoA + H2O + Oxaloacetate (R00351, EC 2.3.3.1, 2.3.3.5). Catalysed by citrate synthase: citZ (SALIVA_0801).
2. Citrate <=> Isocitrate. Citrate <=> cis-Aconitate + H2O (R01325, EC 4.2.1.3). Catalysed by aconitate hydratase: acn (SALIVA_0800). Then: Isocitrate <=> cis-Aconitate + H2O (R01900, EC 4.2.1.3). Catalysed by aconitate hydratase: acn. Alternatively: Citrate <=> Isocitrate (R01324, EC 4.2.1.3). Catalysed by aconitate hydratase: acn.
3. Isocitrate => 2-Oxoglutarate. Isocitrate + NADP+ <=> Oxalosuccinate + NADPH + H+ (R01899, EC 1.1.1.42). Catalysed by isocitrate dehydrogenase: icd (SALIVA_0802). Then: Oxalosuccinate <=> 2-Oxoglutarate + CO2 (R00268, EC 1.1.1.42). Catalysed by isocitrate dehydrogenase: icd. Alternatively: Isocitrate + NADP+ <=> 2-Oxoglutarate + CO2 + NADPH + H+ (R00267, EC 1.1.1.42). Catalysed by isocitrate dehydrogenase: icd.

[Pyruvate oxidation, pyruvate => acetyl-CoA (module M00307, complete in this genome)]
1. Pyruvate + Thiamin diphosphate => 2-(alpha-Hydroxyethyl)thiamine diphosphate. Pyruvate + Thiamin diphosphate <=> 2-(alpha-Hydroxyethyl)thiamine diphosphate + CO2 (R00014, EC 1.2.4.1). Catalysed by pyruvate dehydrogenase E1 component subunit alpha: SALIVA_1066; pyruvate dehydrogenase E1 component subunit beta: SALIVA_1067.
2. 2-(alpha-Hydroxyethyl)thiamine diphosphate + Enzyme N6-(lipoyl)lysine <=> [Dihydrolipoyllysine-residue acetyltransferase] S-acetyldihydrolipoyllysine + Thiamin diphosphate (R03270, EC 1.2.4.1). Catalysed by pyruvate dehydrogenase E1 component subunit alpha: SALIVA_1066; pyruvate dehydrogenase E1 component subunit beta: SALIVA_1067.
3. [Dihydrolipoyllysine-residue acetyltransferase] S-acetyldihydrolipoyllysine <=> Acetyl-CoA + Enzyme N6-(dihydrolipoyl)lysine. Acetyl-CoA + Enzyme N6-(dihydrolipoyl)lysine <=> CoA + [Dihydrolipoyllysine-residue acetyltransferase] S-acetyldihydrolipoyllysine (R02569, EC 2.3.1.12). Catalysed by pyruvate dehydrogenase E2 component (dihydrolipoyllysine-residue acetyltransferase): acoC (SALIVA_0699), SALIVA_1068.
Alternative to steps 1-3: Pyruvate => Acetyl-CoA. Pyruvate + CoA + NAD+ <=> Acetyl-CoA + CO2 + NADH + H+ (R00209, EC 1.2.1.104). Catalysed by pyruvate dehydrogenase E1 component subunit alpha: SALIVA_1066; pyruvate dehydrogenase E1 component subunit beta: SALIVA_1067; dihydrolipoyl dehydrogenase: lpdA (SALIVA_0696), adhD (SALIVA_1069); pyruvate dehydrogenase E2 component (dihydrolipoyllysine-residue acetyltransferase): acoC, SALIVA_1068.
4. Enzyme N6-(dihydrolipoyl)lysine <=> Enzyme N6-(lipoyl)lysine. Enzyme N6-(dihydrolipoyl)lysine + NAD+ <=> Enzyme N6-(lipoyl)lysine + NADH + H+ (R07618, EC 1.8.1.4). Catalysed by dihydrolipoyl dehydrogenase: lpdA, adhD.

[Modules complete in this genome]
Citrate cycle, first carbon oxidation, oxaloacetate => 2-oxoglutarate (M00010)
Pyruvate oxidation, pyruvate => acetyl-CoA (M00307)
